anhydromuropeptides recycling I in Citrobacter youngae
Subsystem of Citrobacter_youngae_Metacyc (JunGeng/Microbiota-D3), a genome-scale metabolic model of Citrobacter youngae. It holds 12 reactions and 14 genes.

reaction | equation | compartment | EC | gene rule | PMID
anhydro-N-acetylmuramoyl-L-alanine amidase;1,6-anhydro-N-acetylmuramoyl-L-alanine amidase | GlcNAc-1,6-anhMurNAc-L-Ala-gamma-D-Glu-DAP-D-Ala + H2O => N-acetyl-beta-D-glucosamine-1,6-anhydro-N-acetyl-beta-D-muramate + L-alanyl-gamma-D-glutamyl-meso-2,6-diaminopimeloyl-D-alanine | system | 3.5.1.28 | WP_124021575.1 or WP_124021859.1 | -
beta-N-acetylhexosaminidase;glcNAc-1,6-anhMurNAcaminidase | N-acetyl-beta-D-glucosamine-1,6-anhydro-N-acetyl-beta-D-muramate + H2O => 1,6-anhydro-N-acetyl-beta-muramate + N-acetyl-beta-D-glucosamine | system | 3.2.1.52 | WP_124021656.1 | -
anhydro-N-acetylmuramic acid kinase | ATP + 1,6-anhydro-N-acetyl-beta-muramate + H2O => ADP + N-acetyl-D-muramate 6-phosphate + H+ | system | 2.7.1.170 | anmK | -
N-acetylmuramic acid 6-phosphate etherase | N-acetyl-D-muramate 6-phosphate + H2O <=> (R)-lactate + N-Acetyl-D-glucosamine 6-phosphate | system | 4.2.1.126 | WP_126320149.1 | -
N-acetylglucosamine-6-phosphate deacetylase | N-Acetyl-D-glucosamine 6-phosphate + H2O => acetate + D-Glucosamine phosphate | system | 3.5.1.25 | WP_061067522.1 | -
phosphoglucosamine mutase | D-Glucosamine phosphate <=> alpha-D-glucosamine 1-phosphate | system | 5.4.2.10 | WP_124022166.1 | -
glucosamine-1-phosphate N-acetyltransferase;glucosamine-1-phosphate acetyltransferase | acetyl-CoA + alpha-D-glucosamine 1-phosphate => coenzyme A + N-acetyl-alpha-D-glucosamine 1-phosphate + H+ | system | 2.3.1.157 | glmU | -
UDP-N-acetylglucosamine pyrophosphorylase;N-acetylglucosamine-1-phosphate uridylyltransferase;N-acetylglucosamine-1-phosphate uridyltransferase;UDP-N-acetylglucosamine diphosphorylase | N-acetyl-alpha-D-glucosamine 1-phosphate + H+ + UTP => diphosphate + UDP-N-acetyl-alpha-D-glucosamine | system | 2.7.7.23 | glmU | -
UDP-N-acetylglucosamine 1-carboxyvinyltransferase;UDP-N-acetylglucosamine enolpyruvyl transferase | phosphoenolpyruvate + UDP-N-acetyl-alpha-D-glucosamine => phosphate + UDP-N-acetyl-alpha-D-glucosamine-enolpyruvate | system | 2.5.1.7 | murA | -
UDP-N-acetylenolpyruvylglucosamine reductase;UDP-N-acetylenolpyruvoylglucosamine reductase | NADPH + H+ + UDP-N-acetyl-alpha-D-glucosamine-enolpyruvate => NADP+ + UDP-N-acetyl-alpha-D-muramate | system | 1.3.1.98 | WP_048214126.1 | -
UDP-N-acetylmuramate--L-alanyl-gamma-D-glutamyl-meso-2,6-diaminoheptandioate ligase;UDP-N-acetylmuramate:L-alanyl-gamma-D-glutamyl-meso-diaminopimelate ligase | ATP + L-alanyl-gamma-D-glutamyl-meso-diaminopimelate + UDP-N-acetyl-alpha-D-muramate => ADP + H+ + phosphate + UDP-N-acetyl-alpha-D-muramoyl-L-alanyl-gamma-D-glutamyl-meso-2,6-diaminopimelate | system | 6.3.2.45 | WP_101742931.1 | -
peptidoglycan LD-carboxypeptidase;muramoyltetrapeptide carboxypeptidase;L,D-carboxypeptidase | L-alanyl-gamma-D-glutamyl-meso-2,6-diaminopimeloyl-D-alanine + H2O => D-alanine + L-alanyl-gamma-D-glutamyl-meso-diaminopimelate | system | 3.4.17.13 | mepS or QRZ63_RS09565 or WP_124020937.1 | -

Genes: mepS, QRZ63_RS09565, WP_124020937.1, WP_124021656.1, WP_124021575.1, WP_124021859.1, WP_126320149.1, anmK, WP_101742931.1, WP_124022166.1, glmU, WP_048214126.1, murA, WP_061067522.1